3,8-divinyl-chlorophyllide a biosynthesis I (aerobic, light-dependent) in Klebsiella oxytoca
Subsystem of Klebsiella_oxytoca_Metacyc (JunGeng/Microbiota-D3), a genome-scale metabolic model of Klebsiella oxytoca. It holds 3 reactions and 3 genes.

1. uroporphyrinogen-III decarboxylase;uroporphyrinogen decarboxylase;uroporphyrinogen III decarboxylase, EC 4.1.1.37
   4 H+ + uroporphyrinogen-III => 4 CO2 + coproporphyrinogen III  (system)
   Genes: WP_014227501.1

2. coproporphyrinogen III oxidase;coproporphyrinogen-III oxidase, EC 1.3.3.3
   coproporphyrinogen III + oxygen + 2 H+ => 2 CO2 + protoporphyrinogen IX + 2 H2O  (system)
   Genes: WP_047723139.1

3. protoporphyrinogen oxidase;protoporphyrinogen IX oxidase, EC 1.3.3.4
   3 oxygen + protoporphyrinogen IX => 3 hydrogen peroxide + protoporphyrin IX  (system)
   Genes: WP_025108385.1

Genes: WP_047723139.1, WP_014227501.1, WP_025108385.1